Valine, leucine and isoleucine degradation in Bifidobacterium pseudocatenulatum
Subsystem of 28026.0 (lanl/friendlyNets), a genome-scale metabolic model of Bifidobacterium pseudocatenulatum. It holds 4 reactions and 2 genes.
The model file names no subsystems; reactions are grouped by the subsystem or pathway that their identifiers have in BiGG, VMH, KEGG or MetaCyc, so a group may be only a fragment of its pathway.

reaction | equation | compartment | EC | gene rule | PMID
rxn01355_c0: Propanoyl-CoA:carbon-dioxide ligase (ADP-forming) | Propionyl-CoA + ATP + H2CO3 -> D-methylmalonyl-CoA + ADP + Phosphate + H+ | cytosol | 6.4.1.3 | QTL81829.1 | -
rxn01575_c0: L-Isoleucine:2-oxoglutarate aminotransferase | L-Isoleucine + 2-Oxoglutarate <-> 3MOP + L-Glutamate | cytosol | 2.6.1.42 | QTL82323.1 | -
rxn00903_c0: L-Valine:2-oxoglutarate aminotransferase | 2-Oxoglutarate + L-Valine <-> L-Glutamate + 3-Methyl-2-oxobutanoate | cytosol | 2.6.1.42, 2.6.1.6 | QTL82323.1 | -
rxn00806_c0: L-Leucine:2-oxoglutarate aminotransferase | 2-Oxoglutarate + L-Leucine <-> 4MOP + L-Glutamate | cytosol | 2.6.1.42, 2.6.1.6, 2.6.1.67 | QTL82323.1 | -

Genes: QTL81829.1, QTL82323.1